Organism: Bacteroides salyersiae WAL 10018 = DSM 18765 = JCM 12988
Category: Metabolite Pathway / Metabolic
Propagated by homology from SMP0000926

Description:
The biosynthesis of phosphoribosyl pyrophosphate begins as a product of the pentose phosphate and D-ribose 5-phosphate interaction. When catalyzed with a phosphopentomutase, the product is a ribose 1-phosphate. Ribose 1-phosphate can interact spontaneously with ATP resulting in a release of hydrogen ion, ADP and a ribose 1,5-biphosphate. Ribose 1,5-biphosphate is then phosphorylated through a ribose 1,5-bisphosphokinase resulting in the release of ADP and phosphoribosyl pyrophosphate. Phosphoribosyl pyrophosphate will then participate in the purine nucleotides de novo biosynthesis pathway. Alternatively pentose phosphate and D-ribose 5-phosphate's interaction can be phosphorylated through an ATP driven ribose-phosphate diphosphokinase resulting in a release of a hydrogen ion, an AMP and a phosphoribosyl pyrophosphate which will again participate in the purine nucleotides de novo biosynthesis pathway.

Pathway: PRPP Biosynthesis (SMP0437171)